Propanoate metabolism in an organism or community that the file does not name
Subsystem of SRR9206008.asm1 (Gibbons-Lab/2021_microbiome_course_data), a genome-scale metabolic model of an organism or community that the file does not name. It holds 5 reactions and 5 genes.
The model file names no subsystems; reactions are grouped by the subsystem or pathway that their identifiers have in BiGG, VMH, KEGG or MetaCyc, so a group may be only a fragment of its pathway.

- ATP + CoA + Propionate (n-C3:0) => AMP + Propanoyl-CoA + Diphosphate in the cytosol. Acetyl-CoA synthase (propionate) (EC 6.2.1.17), encoded by k141_29_77 or k141_45_122. MetaNetX MNXR95222.
- CoA + Propionyladenylate <=> AMP + Propanoyl-CoA in the cytosol. PACPT_1, encoded by k141_29_77 or k141_45_122.
- ATP + Bicarbonate + Propanoyl-CoA => ADP + H+ + (S)-Methylmalonyl-CoA + Phosphate in the cytosol. Propionyl-CoA carboxylase (EC 6.4.1.3), encoded by k141_49_367 or k141_68_59 or (k141_49_367 and k141_53_89). Rhea 23720, 23721; KEGG R01859; MetaNetX MNXR103100.
- ATP + Propionate (n-C3:0) <=> Propionyladenylate + Diphosphate in the cytosol. APAT_1, encoded by k141_29_77 or k141_45_122.
- CoA + (S)-Methylmalonate semialdehyde + NAD+ => CO2 + NADH + Propanoyl-CoA in the cytosol. (S)-Methylmalonate semialdehyde:NAD+ oxidoreductase (CoA-propanoylating) (EC 1.2.1.27), no gene assigned. Rhea 31047, 31048; KEGG R00935; MetaNetX MNXR101666.

Genes: k141_29_77, k141_45_122, k141_49_367, k141_68_59, k141_53_89